Glycine, serine and threonine metabolism - Synechocystis sp. PCC 6803 PCC-P
KEGG pathway syq00260
Organism: Synechocystis sp. PCC 6803 PCC-P (Prokaryotes > Bacteria > Cyanobacteriota > Synechocystis)
Genes are placed on KEGG's reference pathway by orthology. The organism may not use every step.
Class: Metabolism > Amino acid metabolism

[Threonine biosynthesis, aspartate => homoserine => threonine (module M00018, complete in this genome)]
(1) L-Aspartate => 4-Phospho-L-aspartate. ATP + L-Aspartate <=> ADP + 4-Phospho-L-aspartate (R00480, EC 2.7.2.4). Catalysed by aspartate kinase: lysC (SYNPCCP_2970).
(2) 4-Phospho-L-aspartate => L-Aspartate 4-semialdehyde. L-Aspartate 4-semialdehyde + Orthophosphate + NADP+ <=> 4-Phospho-L-aspartate + NADPH + H+ (R02291, EC 1.2.1.11). Catalysed by aspartate-semialdehyde dehydrogenase: asd (SYNPCCP_2904).
(3) L-Aspartate 4-semialdehyde <=> L-Homoserine. L-Homoserine + NAD+ <=> L-Aspartate 4-semialdehyde + NADH + H+ (R01773, EC 1.1.1.3). Catalysed by homoserine dehydrogenase: thrA (SYNPCCP_2360). Alternatively: L-Homoserine + NADP+ <=> L-Aspartate 4-semialdehyde + NADPH + H+ (R01775, EC 1.1.1.3). Catalysed by homoserine dehydrogenase: thrA.
(4) L-Homoserine => O-Phospho-L-homoserine. ATP + L-Homoserine <=> ADP + O-Phospho-L-homoserine (R01771, EC 2.7.1.39). Catalysed by homoserine kinase: thrB (SYNPCCP_1114).
(5) O-Phospho-L-homoserine => L-Threonine. O-Phospho-L-homoserine + H2O <=> L-Threonine + Orthophosphate (R01466, EC 4.2.3.1). Catalysed by threonine synthase: thrC (SYNPCCP_1706), thrC (SYNPCCP_1181).

[Glycine cleavage system (module M00621, complete in this genome)]
(1) Glycine + Lipoylprotein <=> [Protein]-S8-aminomethyldihydrolipoyllysine + CO2 (R03425, EC 1.4.4.2). Catalysed by glycine cleavage system P protein (glycine dehydrogenase): gcvP (SYNPCCP_1943).
(2) [Protein]-S8-aminomethyldihydrolipoyllysine + Tetrahydrofolate <=> Dihydrolipoylprotein + 5,10-Methylenetetrahydrofolate + Ammonia (R04125, EC 2.1.2.10). Catalysed by glycine cleavage system T protein (aminomethyltransferase): gcvT (SYNPCCP_2093).
(3) Dihydrolipoylprotein => Lipoylprotein. Dihydrolipoylprotein + NAD+ <=> Lipoylprotein + NADH + H+ (R03815, EC 1.8.1.4). Catalysed by dihydrolipoyl dehydrogenase: phdD (SYNPCCP_0179).
(4) From the substrate of step 2: Glycine + Tetrahydrofolate => Ammonia + 5,10-Methylenetetrahydrofolate. Glycine + Tetrahydrofolate + NAD+ <=> 5,10-Methylenetetrahydrofolate + Ammonia + CO2 + NADH + H+ (R01221, EC 1.4.1.27). Catalysed by glycine cleavage system P protein (glycine dehydrogenase): gcvP; dihydrolipoyl dehydrogenase: phdD; glycine cleavage system T protein (aminomethyltransferase): gcvT; glycine cleavage system H protein: gcvH (SYNPCCP_1025).

[Further reactions]
* Glycine <=> L-Serine. 5,10-Methylenetetrahydrofolate + Glycine + H2O <=> Tetrahydrofolate + L-Serine (R00945, EC 2.1.2.1). Catalysed by glycine hydroxymethyltransferase: gylA (SYNPCCP_0549).
* L-Serine => Pyruvate. L-Serine <=> Pyruvate + Ammonia (R00220, EC 4.3.1.19). Catalysed by threonine dehydratase: ilvA (SYNPCCP_0831).
* 3-Phospho-D-glycerate <=> 3-Phosphonooxypyruvate. 3-Phospho-D-glycerate + NAD+ <=> 3-Phosphonooxypyruvate + NADH + H+ (R01513, EC 1.1.1.95). Catalysed by D-3-phosphoglycerate dehydrogenase / 2-oxoglutarate reductase: serA (SYNPCCP_1301).
* L-Threonine => 2-Oxobutanoate. L-Threonine <=> 2-Oxobutanoate + Ammonia (R00996, EC 4.3.1.19). Catalysed by threonine dehydratase: ilvA.
* L-Serine => L-Tryptophan. L-Serine + Indoleglycerol phosphate <=> L-Tryptophan + D-Glyceraldehyde 3-phosphate + H2O (R02722, EC 4.2.1.20). Catalysed by tryptophan synthase alpha chain: trpA (SYNPCCP_0296); tryptophan synthase beta chain: trpB (SYNPCCP_2872).
* D-Glycerate => 2-Phospho-D-glycerate. D-Glycerate + ATP <=> 2-Phospho-D-glycerate + ADP (R08572, EC 2.7.1.165). Catalysed by glycerate 2-kinase: slr1840 (SYNPCCP_0873).
* 2-Phospho-D-glycerate <=> 3-Phospho-D-glycerate (R01518, EC 5.4.2.12). Catalysed by 2,3-bisphosphoglycerate-independent phosphoglycerate mutase: yibO (SYNPCCP_2038).

[Modules complete in this genome]
* Threonine biosynthesis, aspartate => homoserine => threonine (M00018)
* Glycine cleavage system (M00621)
